Cardiolipin Biosynthesis CL(12:0/16:1(11Z)/16:1(11Z)/22:1(11Z)) (PW007297)

Organism: Saccharomyces cerevisiae S288C
Source: YMDB

Proteins
Probable 1-acyl-sn-glycerol-3-phosphate acyltransferase (SLC1, YDL052C, P33333); Glycerol-3-phosphate O-acyltransferase 1 (GPT1, YBL011W, P32784); Glycerol-3-phosphate O-acyltransferase 2 (GPT2, YKR067W, P36148); Lysophospholipid acyltransferase (ALE1, YOR175C, Q08548); CDP-diacylglycerol--glycerol-3-phosphate 3-phosphatidyltransferase (PGS1, YCL004W, P25578); Phosphatidate cytidylyltransferase (CDS1, YBR029C, P38221); Cardiolipin synthase (CRD1, YDL142C, Q07560); Lipase 5 (TGL5, YOR081C, Q12043); Lipase 4 (TGL4, YKR089C, P36165); Phosphatidylglycerophosphatase GEP4, mitochondrial (GEP4, YHR100C, P38812); Taz1p (N1NWI7); Cld1p (N1P9W4); Mitochondrial distribution and morphology protein 35 (MDM35, YKL053C-A, O60200); Mitochondrial distribution and morphology protein 10 (MDM10, YAL010C, P18409); Maintenance of mitochondrial morphology protein 1 (MMM1, YLL006W, P41800); Mitochondrial distribution and morphology protein 34 (MDM34, YGL219C, P53083); Phosphatidate cytidylyltransferase, mitochondrial (TAM41, YGR046W, P53230); Protein UPS1, mitochondrial (UPS1, YLR193C, Q05776); Lysophosphatidic acid:oleoyl-CoA acyltransferase 1 (LOA1, YPR139C, Q06508); Mitochondrial distribution and morphology protein 12 (MDM12, YOL009C, Q92328)

Metabolites
Coenzyme A; Glycerol 3-phosphate; Pyrophosphate; LPA(16:0/0:0); Cytidine triphosphate; Palmityl-CoA; Dihydroxyacetone phosphate; Cytidine monophosphate; NADPH; NADP; hexadec-2-enoyl-CoA; palmitoyl-CoA; hydron; water; phosphate; PA(16:0/16:1(9Z)); CL(12:0/16:1(11Z)/16:1(11Z)/22:1(11Z)); 1-MLCL(0:0/16:0/16:0/16:0); 2-MLCL(16:0/16:0/16:0/0:0); CDP-DG(12:0/16:1(11Z)); CDP-DG(16:0/16:0); PA(12:0/16:1(11Z)); PGP(16:0/16:0); PG(16:0/16:0); Glycerone phosphate

Reactions of these enzymes among the pathway's metabolites
1. CDP-DG(16:0/16:0) + Glycerol 3-phosphate => PGP(16:0/16:0) + hydron + Cytidine monophosphate; enzyme: CDP-diacylglycerol--glycerol-3-phosphate 3-phosphatidyltransferase (PGS1)
2. PGP(16:0/16:0) + water => phosphate + PG(16:0/16:0); enzyme: Phosphatidylglycerophosphatase GEP4, mitochondrial (GEP4)
3. PG(16:0/16:0) + CDP-DG(16:0/16:0) => Cytidine monophosphate + Hydrogen Ion + CL(12:0/16:1(11Z)/16:1(11Z)/22:1(11Z)); enzyme: Cardiolipin synthase (CRD1)
4. CL(12:0/16:1(11Z)/16:1(11Z)/22:1(11Z)) => 1-MLCL(0:0/16:0/16:0/16:0); enzyme: Cld1p (N1P9W4)
5. PA(12:0/16:1(11Z)) + Hydrogen Ion + Cytidine triphosphate => Pyrophosphate + CDP-DG(12:0/16:1(11Z)); enzyme: Phosphatidate cytidylyltransferase (CDS1), Phosphatidate cytidylyltransferase, mitochondrial (TAM41)
6. CDP-DG(12:0/16:1(11Z)) + Glycerol 3-phosphate => PGP(16:0/16:0) + Hydrogen Ion + Cytidine monophosphate; enzyme: CDP-diacylglycerol--glycerol-3-phosphate 3-phosphatidyltransferase (PGS1)
7. 2-MLCL(16:0/16:0/16:0/0:0) => CL(12:0/16:1(11Z)/16:1(11Z)/22:1(11Z)); enzyme: Taz1p (N1NWI7)